Skeletal Muscle ['T1(81384)'] (ACabbia/tissueModels-distance), a genome-scale metabolic model of an organism or community that the file does not name: subsystems with one or two reactions
The model file names no subsystems; reactions are grouped by the subsystem or pathway that their identifiers have in BiGG, VMH, KEGG or MetaCyc, so a group may be only a fragment of its pathway.

Membrane Lipid Metabolism
1. acetyl-CoA C-acetyltransferase, EC 2.3.1.9
   2 acetyl-CoA(4-) <-> acetoacetyl-CoA(4-) + coenzyme A(4-)  (cytoplasm)
   Genes: HGNC:94
2. acetyl-CoA carboxylase, EC 6.4.1.2
   acetyl-CoA(4-) + ATP(4-) + hydrogencarbonate -> ADP(3-) + proton + malonyl-CoA(5-) + hydrogenphosphate  (cytoplasm)
   Genes: HGNC:84 or HGNC:84 or (HGNC:84 and HGNC:85) or (HGNC:84 and HGNC:85) or HGNC:84 or (HGNC:85 and HGNC:84) or (HGNC:84 and HGNC:85) or HGNC:84 or (HGNC:84 and HGNC:85) or HGNC:84

Murein Recycling
1. N-acetylglucosamine kinase, EC 2.7.1.59
   aldehydo-N-acetyl-D-glucosamine + ATP(4-) -> N-acetyl-D-glucosamine 6-phosphate(2-) + ADP(3-) + proton  (cytoplasm)
   Genes: HGNC:17174

Aminosugars metabolism
1. phosphoacetylglucosamine mutase, EC 5.4.2.3
   N-acetyl-D-glucosamine 6-phosphate(2-) <-> 2-acetamido-2-deoxy-D-glucopyranose 1-phosphate  (cytoplasm)
   Genes: HGNC:8907
2. UDP-N-acetylglucosamine 4-epimerase, EC 5.1.3.2, 5.1.3.7
   UDP-N-acetyl-alpha-D-glucosamine(2-) <-> UDP-N-acetyl-D-galactosamine(2-)  (cytoplasm)
   Genes: HGNC:4116

Vitamin B2 metabolism
1. acid phosphatase (FMN)
   FMN(3-) + water -> hydrogenphosphate + riboflavin  (cytoplasm)
   Genes: HGNC:122 or HGNC:124 or HGNC:125 or HGNC:29609

Heme Degradation
1. Heme oxygenase 1, EC 1.14.99.3
   5 proton + 3 NADPH(4-) + 3 dioxygen + ferroheme b -> biliverdin(2-) + carbon monoxide + iron(2+) + 3 water + 3 NADP(3-)  (cytoplasm)
   Genes: HGNC:5013 or HGNC:5014
2. Nad(p)h biliverdin reductase, EC 1.3.1.24
   biliverdin(2-) + proton + NADPH(4-) -> bilirubin(2-) + NADP(3-)  (cytoplasm)
   Genes: HGNC:1062 or HGNC:1063

Nucleotide Metabolism
1. CTP synthase (NH3), EC 6.3.4.2
   ATP(4-) + ammonium + UTP(4-) -> ADP(3-) + CTP(4-) + 2 proton + hydrogenphosphate  (cytoplasm)
   Genes: HGNC:2519 or HGNC:2520

Taurine and hypotaurine metabolism
1. cysteine oxidase, EC 1.13.11.20
   L-cysteine + dioxygen -> 3-sulfino-L-alanine(1-) + 2 proton  (cytoplasm)
   Genes: HGNC:1795
2. taurine transport (sodium symport) (cytosol to peroxisome)
   sodium(1+) [cytoplasm] + taurine [cytoplasm] <-> sodium(1+) [peroxisome] + taurine [peroxisome]
   Genes: HGNC:11052

Ascorbate and aldarate metabolism
1. dehydroascorbate reductase
   dehydroascorbide(1-) + proton + NADPH(4-) -> L-ascorbate + NADP(3-)  (cytoplasm)
   Genes: HGNC:16065 or HGNC:4330 or HGNC:13312
2. Glutathione dehydrogenase (dehydroascorbate reductase), EC 1.8.5.1
   dehydroascorbide(1-) + 2 glutathionate(1-) -> L-ascorbate + glutathione disulfide(2-)  (cytoplasm)
   Genes: HGNC:4330 or HGNC:16065 or HGNC:16065

Tetrahydrobiopterin
1. Tetrahydrobiopterin-4a-carbinolamine dehydratase
   4a-hydroxytetrahydrobiopterin -> 6,7-dihydrobiopterin + water  (cytoplasm)
   Genes: HGNC:8646
2. 6,7-dihydropteridine reductase, EC 1.5.1.34
   6,7-dihydrobiopterin + proton + NADH(2-) -> NAD(1-) + 5,6,7,8-tetrahydrobiopterin  (cytoplasm)
   Genes: HGNC:9752

Polyprenyl Metabolism
1. decaprenyl synthase, EC 2.5.1.91
   2-trans,6-trans-farnesyl diphosphate(3-) + 7 isopentenyl diphosphate(3-) -> all trans Decaprenyl diphosphate + 7 diphosphate(3-)  (cytoplasm)

Methane metabolism
1. formate dehydrogenase, EC 1.2.1.2
   formate + NAD(1-) -> carbon dioxide + NADH(2-)  (cytoplasm)
   Genes: HGNC:3978

Proline Metabolism
1. L-glutamate 5-semialdehyde dehydratase, reversible, mitochondrial
   L-glutamic 5-semialdehyde -> 1-pyrroline-5-carboxylate + water + proton  (mitochondrion)

Glyoxylate Metabolism
1. Glycolate dehydrogenase (NADP), EC 1.1.1.79
   glyoxylate + proton + NADPH(4-) -> glycolate + NADP(3-)  (cytoplasm)
   Genes: HGNC:4570

Nitrogen metabolism
1. carboxylic acid dissociation
   carbon dioxide + water <-> proton + hydrogencarbonate  (cytoplasm)
   Genes: HGNC:1368 or HGNC:1371 or HGNC:1372 or HGNC:1373 or HGNC:1374 or HGNC:1375 or HGNC:1380 or HGNC:1381 or HGNC:1383 or HGNC:14914

C5-Branched dibasic acid metabolism
1. Itaconate--CoA ligase (GDP-forming), mitochondrial, EC 6.2.1.4
   coenzyme A(4-) + GTP(4-) + itaconate(2-) <-> GDP(3-) + itaconyl-CoA(5-) + hydrogenphosphate  (mitochondrion)
   Genes: HGNC:11449 and HGNC:11450
2. Itaconate--CoA ligase (ADP-forming), mitochondrial, EC 6.2.1.5
   ATP(4-) + coenzyme A(4-) + itaconate(2-) <-> ADP(3-) + itaconyl-CoA(5-) + hydrogenphosphate  (mitochondrion)
   Genes: HGNC:11448 and HGNC:11449

Anaplerotic Reactions
1. malic enzyme (NADP), EC 1.1.1.40
   (S)-malate(2-) + NADP(3-) -> carbon dioxide + NADPH(4-) + pyruvate  (cytoplasm)
   Genes: HGNC:6983
2. inorganic diphosphatase, EC 3.6.1.1
   water + diphosphate(3-) -> proton + 2 hydrogenphosphate  (cytoplasm)
   Genes: HGNC:30042 or HGNC:9226

Methionine Metabolism
1. methionine synthase, EC 2.1.1.13
   5-methyltetrahydrofolate(2-) + L-homocysteine -> proton + L-methionine + (6S)-5,6,7,8-tetrahydrofolate(2-)  (cytoplasm)
   Genes: HGNC:7468
2. methionine adenosyltransferase, EC 2.5.1.6
   ATP(4-) + water + L-methionine -> S-adenosyl-L-methionine + hydrogenphosphate + diphosphate(3-)  (cytoplasm)
   Genes: HGNC:6903 or (HGNC:6904 and HGNC:6905)

Tyr, Phe, Trp Biosynthesis
1. L-Phenylalanine,tetrahydrobiopterin:oxygen oxidoreductase (4-hydroxylating)
   dioxygen + L-phenylalanine + 5,6,7,8-tetrahydrobiopterin -> 4a-hydroxytetrahydrobiopterin + L-tyrosine  (cytoplasm)
   Genes: HGNC:8582

CoA Biosynthesis
1. phosphopantothenate-cysteine ligase, EC 6.3.2, 6.3.2.5
   (R)-4'-phosphonatopantothenate(3-) + ATP(4-) + L-cysteine -> N-[(R)-4-phosphonatopantothenoyl]-L-cysteinate(3-) + AMP(2-) + proton + diphosphate(3-)  (cytoplasm)
   Genes: HGNC:25686

Redox Metabolism
1. Peroxidase (multiple substrates), EC 1.11.1.21, 1.11.1.6, 1.11.1.7
   hydrogen peroxide + methanol -> formaldehyde + 2 water  (cytoplasm)
   Genes: HGNC:16753 or HGNC:3423

Vitamin D
1. Previtamin D3 formation
   cholesta-5,7-dien-3beta-ol <-> Previtamin D3  (cytoplasm)
2. Vitamin D3 formation
   Previtamin D3 <-> calciol  (cytoplasm)

VITAMIN D METABOLISM
1. RE2240, EC 1.14.13.126
   calcidiol + proton + NADPH(4-) + dioxygen -> (24R)-24,25-dihydroxycalciol + water + NADP(3-)  (cytoplasm)
2. 1-alpha hydroxylation of 25-hydroxy vitamin D
   calcidiol + proton + NADPH(4-) + dioxygen -> calcitriol + water + NADP(3-)  (cytoplasm)
   Genes: HGNC:2606

LINOLEATE METABOLISM
1. RE3258
   vernolic acid + water <-> 12,13-hydroxyoctadec-9(Z)-enoate  (endoplasmic reticulum)
   Genes: HGNC:3401
2. RE3259, EC 3.3.2.-
   9(10)-EpOME + water <-> 9,10-hydroxyoctadec-12(Z)-enoate  (endoplasmic reticulum)
   Genes: HGNC:3401

Alternate Carbon and Nitrogen source, Dipeptide Metabolism
1. hydrolysis of Leucylleucine in the small intestine for cellular uptake, EC 3.4.13
   water + Leucylleucine <-> 2 L-leucine  (cytoplasm)
   Genes: HGNC:18449

Porphyrin and chlorophyll metabolism
1. ferroxidase, EC 1.16.3.1
   4 iron(2+) + 4 proton + dioxygen -> 4 iron(3+) + 2 water  (cytoplasm)
   Genes: HGNC:4866

Transport, Glycosomal
1. Phosphate transporter, peroxisome
   hydrogenphosphate [cytoplasm] <-> hydrogenphosphate [peroxisome]

D-Alanine metabolism
1. pyruvate peroxisomal transport via proton symport
   proton [cytoplasm] + pyruvate [cytoplasm] <-> proton [peroxisome] + pyruvate [peroxisome]
   Genes: HGNC:10922 or HGNC:10928